Transport in an organism or community that the file does not name (part 2 of 2)
Subsystem of SRR9221904.asm1 (Gibbons-Lab/2021_microbiome_course_data), a genome-scale metabolic model of an organism or community that the file does not name. It holds 182 reactions and 160 genes.
The model file names no subsystems; reactions are grouped by the subsystem or pathway that their identifiers have in BiGG, VMH, KEGG or MetaCyc, so a group may be only a fragment of its pathway.

96. L-leucine transport in via sodium symport
   L-Leucine [periplasm] + Sodium [periplasm] <-> L-Leucine [cytosol] + Sodium [cytosol]
   Genes: k79_101_191

97. L leucine reversible transport via proton symport
   H+ [extracellular space] + L-Leucine [extracellular space] -> H+ [cytosol] + L-Leucine [cytosol]
   Genes: k79_101_191

98. Laminoribiose transport via ABC-transporter
   ATP [cytosol] + H2O [cytosol] + Laminaribiose [extracellular space] -> ADP [cytosol] + H+ [cytosol] + Laminaribiose [cytosol] + Phosphate [cytosol]
   Genes: k79_86_2 and k79_86_3

99. MALTHPabc
   ATP [cytosol] + H2O [cytosol] + Maltoheptaose [extracellular space] -> ADP [cytosol] + H+ [cytosol] + Maltoheptaose [cytosol] + Phosphate [cytosol]
   Genes: k79_29_3 and k79_99_27

100. Maltohexaose transport via ABC system
   ATP [cytosol] + H2O [cytosol] + Maltohexaose [extracellular space] -> ADP [cytosol] + H+ [cytosol] + Maltohexaose [cytosol] + Phosphate [cytosol]
   Genes: k79_29_3 and k79_86_2 and k79_86_3

101. Maltotriose transport via ABC system, EC 3.6.3
   ATP [cytosol] + H2O [cytosol] + Maltotriose [extracellular space] -> ADP [cytosol] + H+ [cytosol] + Maltotriose [cytosol] + Phosphate [cytosol]
   Genes: k79_86_3 or (k79_86_2 and k79_86_3) or (k79_29_3 and k79_86_2 and k79_86_3)

102. Maltose transport via ABC system, EC 3.6.3.19
   ATP [cytosol] + H2O [cytosol] + Maltose [extracellular space] -> ADP [cytosol] + H+ [cytosol] + Maltose [cytosol] + Phosphate [cytosol]
   Genes: k79_29_3 or k79_86_3 or (k79_29_3 and k79_99_27) or (k79_86_2 and k79_86_3) or (k79_98_45 and k79_99_26) or (k79_99_26 and k79_99_27) or (k79_29_3 and k79_99_25 and k79_99_26 and k79_99_27)

103. Maltose transport via PEP:Pyr PTS
   Maltose [extracellular space] + Phosphoenolpyruvate [cytosol] -> Maltose 6'-phosphate [cytosol] + Pyruvate [cytosol]
   Genes: (k79_72_73 and k79_72_74) or (k79_72_75 and k79_72_76) or (k79_21_73 and k79_72_73 and k79_72_74 and k79_72_76)

104. Malate HNa lactate antiporter
   2 H+ [extracellular space] + L-Lactate [cytosol] + L-Malate [extracellular space] + Sodium [cytosol] -> 2 H+ [cytosol] + L-Lactate [extracellular space] + L-Malate [cytosol] + Sodium [extracellular space]
   Genes: k79_13_29

105. L malate reversible transport via proton symport
   H+ [extracellular space] + L-Malate [extracellular space] -> H+ [cytosol] + L-Malate [cytosol]
   Genes: k79_30_57

106. Mannobiose transport via ABC transporter
   ATP [cytosol] + H2O [cytosol] + Mannobiose (beta-1,4) [extracellular space] -> ADP [cytosol] + H+ [cytosol] + Mannobiose (beta-1,4) [cytosol] + Phosphate [cytosol]
   Genes: k79_28_45

107. Mannotriose transport via ABC transporter
   ATP [cytosol] + H2O [cytosol] + Mannotriose (beta-1,4) [extracellular space] -> ADP [cytosol] + H+ [cytosol] + Mannotriose (beta-1,4) [cytosol] + Phosphate [cytosol]
   Genes: k79_28_45

108. D-mannose transport via PEP:Pyr PTS
   D-Mannose [extracellular space] + Phosphoenolpyruvate [cytosol] -> D-Mannose 6-phosphate [cytosol] + Pyruvate [cytosol]
   Genes: k79_69_79 or k79_82_30 or (k79_69_78 and k79_69_80) or (k79_69_79 and k79_69_80) or (k79_72_73 and k79_72_74) or (k79_28_30 and k79_72_73 and k79_72_74) or (k79_69_78 and k79_69_79 and k79_69_80) or (k79_69_79 and k79_72_73 and k79_72_74) or (k79_69_80 and k79_72_73 and k79_72_74) or (k79_28_30 and k79_72_73 and k79_72_74 and k79_72_76)

109. Melibiose transport via ABC system (import)
   ATP [cytosol] + H2O [cytosol] + Melibiose [extracellular space] -> ADP [cytosol] + H+ [cytosol] + Melibiose [cytosol] + Phosphate [cytosol]
   Genes: k79_86_2 and k79_86_3

110. L-Methionine S-oxide transport via ABC system
   ATP [cytosol] + H2O [cytosol] + L-Methionine Sulfoxide [extracellular space] -> ADP [cytosol] + H+ [cytosol] + L-Methionine Sulfoxide [cytosol] + Phosphate [cytosol]
   Genes: (k79_105_31 and k79_78_44) or (k79_78_44 and k79_78_45)

111. L-Methionine R-oxide transport via ABC system
   ATP [cytosol] + H2O [cytosol] + L-methionine-R-sulfoxide [extracellular space] -> ADP [cytosol] + H+ [cytosol] + L-methionine-R-sulfoxide [cytosol] + Phosphate [cytosol]
   Genes: (k79_105_31 and k79_78_44) or (k79_78_44 and k79_78_45)

112. L methionine R oxide transport via ABC system
   ATP [cytosol] + H2O [cytosol] + L methionine R oxide [extracellular space] -> ADP [cytosol] + H+ [cytosol] + L methionine R oxide [cytosol] + Phosphate [cytosol]
   Genes: (k79_70_9 and k79_80_10 and k79_80_11) or (k79_78_43 and k79_78_44 and k79_78_45)

113. L methionine S oxide transport via ABC system
   ATP [cytosol] + H2O [cytosol] + L Methionine S oxide [extracellular space] -> ADP [cytosol] + H+ [cytosol] + L Methionine S oxide [cytosol] + Phosphate [cytosol]
   Genes: (k79_70_9 and k79_80_10 and k79_80_11) or (k79_78_43 and k79_78_44 and k79_78_45)

114. L-methionine transport via ABC system
   ATP [cytosol] + H2O [cytosol] + L-Methionine [extracellular space] -> ADP [cytosol] + H+ [cytosol] + L-Methionine [cytosol] + Phosphate [cytosol]
   Genes: k79_101_139 or k79_105_30 or k79_29_6 or k79_70_9 or k79_80_10 or (k79_105_29 and k79_78_44) or (k79_105_30 and k79_105_31) or (k79_105_30 and k79_78_45) or (k79_105_29 and k79_105_30 and k79_105_31) or (k79_105_29 and k79_105_30 and k79_78_45) or (k79_105_29 and k79_105_31 and k79_78_44) or (k79_105_29 and k79_78_44 and k79_78_45) or (k79_70_9 and k79_80_10 and k79_80_11) or (k79_78_43 and k79_78_44 and k79_78_45)

115. D-Mannitol 1-phosphate transport (transport mechanism unknown - evidence from biolog data)
   D-Mannitol 1-phosphate [extracellular space] <-> D-Mannitol 1-phosphate [cytosol]

116. Mannitol transport via PEP:Pyr PTS
   D-Mannitol [extracellular space] + Phosphoenolpyruvate [cytosol] -> D-Mannitol 1-phosphate [cytosol] + Pyruvate [cytosol]
   Genes: k79_72_73 and k79_72_74

117. Manganese transport via ABC system, EC 3.6.3.35
   ATP [cytosol] + H2O [cytosol] + Manganese [extracellular space] -> ADP [cytosol] + H+ [cytosol] + Manganese [cytosol] + Phosphate [cytosol]
   Genes: k79_37_65 or k79_98_14 or (k79_28_43 and k79_28_47) or (k79_28_47 and k79_28_48) or (k79_28_47 and k79_51_9)

118. Molybdate transport via ABC system, EC 3.6.3.29
   ATP [cytosol] + H2O [cytosol] + Molybdate [extracellular space] -> ADP [cytosol] + H+ [cytosol] + Molybdate [cytosol] + Phosphate [cytosol]
   Genes: k79_13_40 or k79_21_45 or k79_21_46 or k79_25_48 or k79_54_116 or (k79_21_45 and k79_21_46) or (k79_21_45 and k79_25_48) or (k79_21_45 and k79_54_116) or (k79_21_46 and k79_25_48) or (k79_21_45 and k79_21_46 and k79_25_48) or (k79_21_45 and k79_21_46 and k79_54_116)

119. Methanesulfonate transport via ABC system
   ATP [cytosol] + H2O [cytosol] + Methanesulfonate [extracellular space] -> ADP [cytosol] + H+ [cytosol] + Methanesulfonate [cytosol] + Phosphate [cytosol]
   Genes: k79_42_58

120. NADH: quinone oxidoreductas, NQR-type
   4 H+ [cytosol] + Sodium [cytosol] + NADH [cytosol] + Ubiquinone-8 [cytosol] -> 3 H+ [periplasm] + Sodium [periplasm] + NAD+ [cytosol] + Ubiquinol-8 [cytosol]
   Genes: k79_30_84 and k79_30_86

121. Potassium/sodium symport system (periplasm)
   Potassium [periplasm] + Sodium [periplasm] -> Potassium [cytosol] + Sodium [cytosol]
   Genes: k79_28_56

122. Potassium transport via uniport (facilitated diffusion)
   Potassium [extracellular space] <-> Potassium [cytosol]
   Genes: k79_25_57 or k79_65_23 or k79_69_53

123. Ammonium transport out via K+ antiport
   Potassium [cytosol] + Ammonium [extracellular space] -> Potassium [extracellular space] + Ammonium [cytosol]
   Genes: k79_107_26

124. Sodium proton antiporter (H:NA is 2)
   2 H+ [extracellular space] + Sodium [cytosol] -> 2 H+ [cytosol] + Sodium [extracellular space]
   Genes: k79_11_33 or (k79_11_33 and k79_13_29)

125. Ammonia ireversible transport (periplasm)
   H+ [periplasm] + Ammonium [periplasm] -> H+ [cytosol] + Ammonium [cytosol]
   Genes: k79_107_26

126. Nickel transport via ABC system, EC 3.6.3.24
   ATP [cytosol] + H2O [cytosol] + Nickel [extracellular space] -> ADP [cytosol] + H+ [cytosol] + Nickel [cytosol] + Phosphate [cytosol]
   Genes: k79_105_29 or k79_72_20 or (k79_51_23 and k79_72_22) or (k79_72_18 and k79_79_14)

127. OXAt_1
   Oxalate [extracellular space] <-> Oxalate [cytosol]

128. Phosphate transport via ABC system, EC 3.6.3.27
   ATP [cytosol] + H2O [cytosol] + Phosphate [extracellular space] -> ADP [cytosol] + H+ [cytosol] + 2 Phosphate [cytosol]
   Genes: k79_2_11 or k79_2_12 or k79_2_13 or k79_2_14 or (k79_2_13 and k79_2_14) or (k79_2_12 and k79_2_13 and k79_2_14) or (k79_2_11 and k79_2_12 and k79_2_13 and k79_2_14)

129. Phosphate transport in/out via three Na+ symporter
   3 Sodium [extracellular space] + Phosphate [extracellular space] -> 3 Sodium [cytosol] + Phosphate [cytosol]
   Genes: k79_40_33

130. Propanoyl phosphate transport (transport mechanism unknown - evidence from biolog data)
   Propanoyl phosphate [extracellular space] <-> Propanoyl phosphate [cytosol]

131. Diphosphate transport in via ABC system
   ATP [cytosol] + H2O [cytosol] + Diphosphate [extracellular space] -> ADP [cytosol] + H+ [cytosol] + Phosphate [cytosol] + Diphosphate [cytosol]
   Genes: k79_2_11 and k79_2_12 and k79_2_13 and k79_2_14

132. Tripeptide Opp3 transport
   ATP [cytosol] + H2O [cytosol] + Proline-histidine-glutamine tripeptide [extracellular space] -> ADP [cytosol] + H+ [cytosol] + Phosphate [cytosol] + Proline-histidine-glutamine tripeptide [cytosol]
   Genes: k79_51_21 and k79_51_23 and k79_79_10 and k79_79_11 and k79_79_13

133. L-proline transport via ABC system
   ATP [cytosol] + H2O [cytosol] + L-Proline [extracellular space] -> ADP [cytosol] + H+ [cytosol] + Phosphate [cytosol] + L-Proline [cytosol]
   Genes: k79_101_139 or k79_29_6 or k79_70_9 or k79_78_43 or k79_80_10 or k79_97_51 or k79_98_41 or (k79_105_30 and k79_28_47)

134. Putrescine transport via ABC system, EC 3.6.3.31
   ATP [cytosol] + H2O [cytosol] + Putrescine [extracellular space] -> ADP [cytosol] + H+ [cytosol] + Phosphate [cytosol] + Putrescine [cytosol]
   Genes: k79_100_31 or k79_66_30 or (k79_66_29 and k79_66_30) or (k79_66_27 and k79_66_28 and k79_66_29 and k79_66_30)

135. Riboflavin transport in via proton symport
   H+ [extracellular space] + Riboflavin C17H20N4O6 [extracellular space] -> H+ [cytosol] + Riboflavin C17H20N4O6 [cytosol]
   Genes: k79_51_4 and k79_51_5 and k79_51_6

136. L-Rhamnose transport (transport mechanism unknown - evidence from biolog data)
   L-Rhamnose [extracellular space] <-> L-Rhamnose [cytosol]

137. L-rhamnose transport (ATP-dependent)
   ATP [cytosol] + H2O [cytosol] + L-Rhamnose [extracellular space] -> ADP [cytosol] + H+ [cytosol] + Phosphate [cytosol] + L-Rhamnose [cytosol]
   Genes: k79_51_23 and k79_72_18 and k79_72_19

138. Salicin transport via PEP:Pyr PTS
   Phosphoenolpyruvate [cytosol] + Salicin [extracellular space] -> Pyruvate [cytosol] + Salicin 6-phosphate [cytosol]
   Genes: (k79_72_73 and k79_72_74) or (k79_72_73 and k79_72_75) or (k79_37_104 and k79_72_73 and k79_72_74)

139. Tripeptide transport
   ATP [cytosol] + H2O [cytosol] + Serine-glutamine-glycine tripeptide [extracellular space] -> ADP [cytosol] + H+ [cytosol] + Phosphate [cytosol] + Serine-glutamine-glycine tripeptide [cytosol]
   Genes: k79_51_21 and k79_51_23 and k79_79_10 and k79_79_11 and k79_79_13

140. L-serine transport via ABC system (periplasm)
   ATP [cytosol] + H2O [cytosol] + L-Serine [periplasm] -> ADP [cytosol] + H+ [cytosol] + Phosphate [cytosol] + L-Serine [cytosol]
   Genes: k79_78_56

141. Siderophore Mediated Iron Acquisition: Staphyloferrin A transport via ABC
   ATP [cytosol] + H2O [cytosol] + Iron bound extracellular staphyloferrin B [extracellular space] -> ADP [cytosol] + Fe2+ [cytosol] + H+ [cytosol] + Phosphate [cytosol] + Staphyloferrin B [cytosol]
   Genes: k79_37_88 and k79_37_90 and k79_37_91

142. STFRNBt
   Staphyloferrin B [cytosol] -> Staphyloferrin B [extracellular space]

143. Siderophore Mediated Iron Acquisition: Staphyloferrin B transport via ABC
   ATP [cytosol] + H2O [cytosol] + Iron bound extracellular staphyloferrin A [extracellular space] -> ADP [cytosol] + Fe2+ [cytosol] + H+ [cytosol] + Phosphate [cytosol] + Staphyloferrin A [cytosol]
   Genes: k79_37_89 and k79_37_90 and k79_37_91

144. Siderophore Mediated Iron Acquisition: Staphyloferrin A export
   ATP [cytosol] + H2O [cytosol] + Staphyloferrin A [cytosol] -> ADP [cytosol] + H+ [cytosol] + Phosphate [cytosol] + Staphyloferrin A [extracellular space]
   Genes: k79_37_88 and k79_37_90 and k79_37_91

145. Sulfate transport in via proton symport
   H+ [extracellular space] + Sulfate [extracellular space] -> H+ [cytosol] + Sulfate [cytosol]
   Genes: k79_78_54

146. Spermidine transport via ABC system, EC 3.6.3.31
   ATP [cytosol] + H2O [cytosol] + Spermidine [extracellular space] -> ADP [cytosol] + H+ [cytosol] + Phosphate [cytosol] + Spermidine [cytosol]
   Genes: k79_66_28 or k79_66_30 or (k79_66_29 and k79_66_30) or (k79_66_27 and k79_66_28 and k79_66_29 and k79_66_30)

147. Sucrose ABC transporter (periplasm)
   ATP [cytosol] + H2O [cytosol] + Sucrose [periplasm] -> ADP [cytosol] + H+ [cytosol] + Phosphate [cytosol] + Sucrose [cytosol]
   Genes: k79_29_3 and k79_3_12 and k79_82_12

148. Sucrose transport via PEP:Pyr PTS
   Phosphoenolpyruvate [cytosol] + Sucrose [extracellular space] -> Pyruvate [cytosol] + Sucrose 6-phosphate [cytosol]
   Genes: k79_99_16 or (k79_72_73 and k79_72_74) or (k79_105_46 and k79_72_73 and k79_72_74) or (k79_72_73 and k79_72_74 and k79_72_75) or (k79_72_73 and k79_72_74 and k79_99_16)

149. Sulfate transport via ABC system, EC 3.6.3.25
   ATP [cytosol] + H2O [cytosol] + Sulfate [extracellular space] -> ADP [cytosol] + H+ [cytosol] + Phosphate [cytosol] + Sulfate [cytosol]
   Genes: k79_101_157 or k79_21_45 or k79_21_46 or k79_25_48 or k79_42_58 or k79_98_41 or (k79_21_45 and k79_21_46) or (k79_21_45 and k79_25_48) or (k79_21_46 and k79_25_48) or (k79_3_11 and k79_6_24) or (k79_21_45 and k79_21_46 and k79_25_48)

150. Sulfur diffusion
   Sulfur [extracellular space] <-> Sulfur [cytosol]
   Genes: none (spontaneous)

151. Taurine transport via ABC system, EC 3.6.3.36
   ATP [cytosol] + H2O [cytosol] + Taurine [extracellular space] -> ADP [cytosol] + H+ [cytosol] + Phosphate [cytosol] + Taurine [cytosol]
   Genes: k79_42_58 or k79_85_19 or k79_85_20 or k79_98_41 or (k79_85_20 and k79_98_41)

152. Thymidine transport in via proton symport
   H+ [extracellular space] + Thymidine [extracellular space] -> H+ [cytosol] + Thymidine [cytosol]
   Genes: k79_101_162

153. Thiamine transport via ABC system
   ATP [cytosol] + H2O [cytosol] + Thiamin [extracellular space] -> ADP [cytosol] + H+ [cytosol] + Phosphate [cytosol] + Thiamin [cytosol]
   Genes: k79_66_21 or (k79_66_20 and k79_66_21)

154. Trehalose  transport via ABC system
   ATP [cytosol] + H2O [cytosol] + Trehalose [extracellular space] -> ADP [cytosol] + H+ [cytosol] + Phosphate [cytosol] + Trehalose [cytosol]
   Genes: k79_86_3 or (k79_29_3 and k79_99_27)

155. Trehalose transport via PEP:Pyr PTS, EC 2.7.1.69
   Phosphoenolpyruvate [cytosol] + Trehalose [extracellular space] -> Pyruvate [cytosol] + Alpha,alpha'-Trehalose 6-phosphate [cytosol]
   Genes: (k79_101_199 and k79_72_76) or (k79_37_104 and k79_72_73 and k79_72_74) or (k79_72_73 and k79_72_74 and k79_99_16)

156. Thiosulfate transport via ABC system, EC 3.6.3.25
   ATP [cytosol] + H2O [cytosol] + Thiosulfate [extracellular space] -> ADP [cytosol] + H+ [cytosol] + Phosphate [cytosol] + Thiosulfate [cytosol]
   Genes: k79_21_45 or k79_21_46 or k79_25_48 or k79_98_41 or (k79_21_45 and k79_21_46) or (k79_21_45 and k79_25_48) or (k79_21_46 and k79_25_48) or (k79_21_45 and k79_21_46 and k79_25_48)

157. Urate permease
   H+ [extracellular space] + Urate [extracellular space] -> H+ [cytosol] + Urate [cytosol]
   Genes: k79_97_7

158. Uracil transport in via proton symport
   H+ [extracellular space] + Uracil [extracellular space] -> H+ [cytosol] + Uracil [cytosol]
   Genes: k79_42_24 or k79_97_7

159. L-valine transport via ABC system
   ATP [cytosol] + H2O [cytosol] + L-Valine [extracellular space] -> ADP [cytosol] + H+ [cytosol] + Phosphate [cytosol] + L-Valine [cytosol]
   Genes: k79_101_139 or k79_29_6 or k79_70_9 or k79_80_10 or (k79_105_18 and k79_85_26)

160. L valine reversible transport via proton symport
   H+ [extracellular space] + L-Valine [extracellular space] -> H+ [cytosol] + L-Valine [cytosol]
   Genes: k79_101_191

161. Xanthine transport in via proton symport
   H+ [extracellular space] + Xanthine [extracellular space] -> H+ [cytosol] + Xanthine [cytosol]
   Genes: k79_97_7

162. Xylotriose ABC transport
   ATP [cytosol] + H2O [cytosol] + Xylotriose [extracellular space] -> ADP [cytosol] + H+ [cytosol] + Phosphate [cytosol] + Xylotriose [cytosol]
   Genes: k79_23_48 and k79_51_23

163. Oligo-xylan ABC transport
   ATP [cytosol] + H2O [cytosol] + Xylan (4 backbone units, 1 glcur side chain) [extracellular space] -> ADP [cytosol] + H+ [cytosol] + Phosphate [cytosol] + Xylan (4 backbone units, 1 glcur side chain) [cytosol]
   Genes: (k79_23_48 and k79_51_23) or (k79_72_18 and k79_72_19 and k79_72_20 and k79_72_21)

164. Xylobiose ABC transport
   ATP [cytosol] + H2O [cytosol] + Xylobiose [extracellular space] -> ADP [cytosol] + H+ [cytosol] + Phosphate [cytosol] + Xylobiose [cytosol]
   Genes: k79_23_48 and k79_51_23

165. D-xylose transport via ABC system
   ATP [cytosol] + H2O [cytosol] + D-Xylose [extracellular space] -> ADP [cytosol] + H+ [cytosol] + Phosphate [cytosol] + D-Xylose [cytosol]
   Genes: k79_94_33 or (k79_23_48 and k79_51_23) or (k79_72_18 and k79_72_19 and k79_72_20 and k79_72_21)

166. D-xylose transport in via proton symport
   H+ [extracellular space] + D-Xylose [extracellular space] -> H+ [cytosol] + D-Xylose [cytosol]
   Genes: k79_98_44

167. Zinc transport via ABC system, EC 3.6.3.5
   ATP [cytosol] + H2O [cytosol] + Zinc [extracellular space] -> ADP [cytosol] + H+ [cytosol] + Phosphate [cytosol] + Zinc [cytosol]
   Genes: k79_107_21 or k79_28_47 or k79_72_20 or k79_75_19 or (k79_28_43 and k79_28_47) or (k79_28_43 and k79_28_70) or (k79_28_46 and k79_28_47) or (k79_28_47 and k79_28_48)

168. Facilitated diffusion
   Folate [extracellular space] -> Folate [cytosol]
   Genes: k79_51_4 and k79_51_5 and k79_51_6

169. Acetoin transport via ABC system
   R Acetoin [extracellular space] + ATP [cytosol] + H2O [cytosol] -> R Acetoin [cytosol] + ADP [cytosol] + H+ [cytosol] + Phosphate [cytosol]
   Genes: k79_101_185 or (k79_40_22 and k79_40_23 and k79_85_26)

170. Acetoin efflux  via ABC system
   R Acetoin [cytosol] + ATP [cytosol] + H2O [cytosol] -> R Acetoin [extracellular space] + ADP [cytosol] + H+ [cytosol] + Phosphate [cytosol]
   Genes: k79_40_22 and k79_40_23 and k79_85_26

171. Choline transport via ABC system
   ATP [cytosol] + Choline [extracellular space] + H2O [cytosol] -> ADP [cytosol] + Choline [cytosol] + H+ [cytosol] + Phosphate [cytosol]
   Genes: k79_40_26 or k79_42_58 or k79_98_41 or (k79_28_47 and k79_42_58)

172. T00114b
   ATP [cytosol] + Choline [cytosol] + H2O [cytosol] -> ADP [cytosol] + Choline [extracellular space] + H+ [cytosol] + Phosphate [cytosol]

173. Cobalt (Co+2) transport via diffusion (extracellular to cytoplasm)
   Co2+ [cytosol] <-> Co2+ [extracellular space]
   Genes: k79_101_148 or k79_21_79 or k79_30_62

174. Cobalt transport via ABC system
   ATP [cytosol] + Co2+ [extracellular space] + H2O [cytosol] -> ADP [cytosol] + Co2+ [cytosol] + H+ [cytosol] + Phosphate [cytosol]
   Genes: k79_51_4 or k79_51_5 or k79_66_21 or k79_72_20 or (k79_51_4 and k79_51_5 and k79_51_6)

175. Copper transport via ABC system, EC 3.6.3.4
   ATP [cytosol] + Copper [extracellular space] + H2O [cytosol] -> ADP [cytosol] + Copper [cytosol] + H+ [cytosol] + Phosphate [cytosol]
   Genes: k79_75_3

176. Copper export via ATPase, EC 3.6.3.4
   ATP [cytosol] + Copper [cytosol] + H2O [cytosol] -> ADP [cytosol] + Copper [extracellular space] + H+ [cytosol] + Phosphate [cytosol]
   Genes: k79_75_3

177. D-methionine transport via ABC system
   ATP [cytosol] + H2O [cytosol] + D-Methionine [extracellular space] -> ADP [cytosol] + H+ [cytosol] + D-Methionine [cytosol] + Phosphate [cytosol]
   Genes: (k79_105_29 and k79_78_44) or (k79_105_29 and k79_105_30 and k79_105_31) or (k79_105_29 and k79_105_30 and k79_78_45) or (k79_70_9 and k79_80_10 and k79_80_11) or (k79_78_43 and k79_78_44 and k79_78_45)

178. Methionine antiporter
   H+ [extracellular space] + D-Methionine [cytosol] -> H+ [cytosol] + D-Methionine [extracellular space]
   Genes: k79_66_18

179. Magnesium transport via ABC system, EC 3.6.3.2
   ATP [cytosol] + H2O [cytosol] + Magnesium [extracellular space] -> ADP [cytosol] + H+ [cytosol] + Magnesium [cytosol] + Phosphate [cytosol]
   Genes: k79_30_62

180. Magnesium transport in/out via permease (no H+)
   Magnesium [cytosol] <-> Magnesium [extracellular space]
   Genes: k79_101_112 or k79_101_148 or k79_21_79 or k79_30_62 or k79_37_70

181. D-ribose transport via ABC system, EC 3.6.3.17
   ATP [cytosol] + H2O [cytosol] + D-Ribose [extracellular space] -> ADP [cytosol] + H+ [cytosol] + Phosphate [cytosol] + D-Ribose [cytosol]
   Genes: k79_78_56 or k79_94_33 or (k79_29_3 and k79_99_27) or (k79_98_45 and k79_99_26) or (k79_29_3 and k79_99_25 and k79_99_26 and k79_99_27)

182. D ribose transport out via ABC system
   ATP [cytosol] + H2O [cytosol] + D-Ribose [cytosol] -> ADP [cytosol] + H+ [cytosol] + Phosphate [cytosol] + D-Ribose [extracellular space]
   Genes: k79_94_33